Terpenoid backbone biosynthesis in Homo sapiens
Subsystem of blankName (saracardoso/Metabolic_Models), a genome-scale metabolic model of Homo sapiens. It holds 10 reactions and 8 genes.

1. MAR01573, EC 2.3.3.10
   acetoacetyl-CoA + acetyl-CoA + H2O -> CoA + H+ + HMG-CoA  (mitochondria)
   Genes: HMGCS2
   Evidence: PMID 11479731, 11087424, 11108725, 1358203, 7893153
   KEGG R01978; MetaNetX MNXR100660, MNXR107257

2. MAR06901, EC 2.5.1.91
   farnesyl-PP + 7 isopentenyl-pPP -> all-trans-decaprenyl-diphosphate + 7 PPi  (cytosol)
   Genes: PDSS1 or PDSS2
   KEGG R09249; MetaNetX MNXR97778

3. MAR06903, EC 2.5.1.39
   4-hydroxybenzoate + all-trans-decaprenyl-diphosphate -> 3-decaprenyl-4-hydroxybenzoate + PPi  (mitochondria)
   Genes: COQ2
   KEGG R07273; MetaNetX MNXR110956

4. MAR06904, EC 1.14.13.-
   3-decaprenyl-4-hydroxybenzoate + H+ + NADPH + O2 -> 3,4-dihydroxy-5-all-trans-decaprenylbenzoate + H2O + NADP+  (mitochondria)
   Genes: COQ6

5. MAR06905, EC 2.1.1.114
   3,4-dihydroxy-5-all-trans-decaprenylbenzoate + SAM -> 3-methoxy-4-hydroxy-5-all-trans-decaprenylbenzoate + H+ + SAH  (mitochondria)
   Genes: COQ3

6. MAR06906, EC 4.1.1.-
   3-methoxy-4-hydroxy-5-all-trans-decaprenylbenzoate + H+ -> 2-methoxy-6-(all-trans-decaprenyl)phenol + CO2  (mitochondria)

7. MAR06907, EC 1.14.13.-
   2-methoxy-6-(all-trans-decaprenyl)phenol + H+ + NADPH + O2 -> 2-methoxy-6-all trans-decaprenyl-2-methoxy-1,4-benzoquinol + H2O + NADP+  (mitochondria)
   Genes: COQ6

8. MAR06908, EC 2.1.1.201
   2-methoxy-6-all trans-decaprenyl-2-methoxy-1,4-benzoquinol + SAM -> 6-methoxy-3-methyl-2-all-trans-decaprenyl-1,4-benzoquinol + H+ + SAH  (mitochondria)
   Genes: COQ5

9. MAR06909, EC 1.14.-.-
   6-methoxy-3-methyl-2-all-trans-decaprenyl-1,4-benzoquinol + H+ + NADPH + O2 -> 3-demethylubiquinol-10 + H2O + NADP+  (mitochondria)
   Genes: COQ7

10. MAR06910, EC 2.1.1.64
   3-demethylubiquinol-10 + SAM -> H+ + SAH + ubiquinol  (mitochondria)
   Genes: COQ3
   MetaNetX MNXR122729

Genes: HMGCS2, PDSS1, PDSS2, COQ2, COQ6, COQ3, COQ5, COQ7